AOryzifermentans (Anna-cell/mimeco): adenosylcobalamin salvage from cobalamin
Organism: an organism or community that the file does not name
4 reactions and 1 gene.

reaction | equation | compartment | EC | gene rule | PMID
ATP:cob(I)yrinic acid-a,c-diamide Cobeta-adenosyltransferase | ATP + Cob(I)yrinate diamide ⇌ Triphosphate + Adenosyl cobyrinate diamide | cytosol | 2.5.1.17 | WP_089179537.1 | -
ATP:cobinamide Cobeta-adenosyltransferase | ATP + Cobinamide ⇌ Triphosphate + Adenosyl cobinamide | cytosol | 2.5.1.17 | WP_089179537.1 | -
ATP:cob(I)alamin Co-beta-adenosyltransferase | ATP + Cbl ⇌ Triphosphate + Calomide | cytosol | 2.5.1.17 | WP_089179537.1 | -
cob(I)alamin adenosyltransferase | H2O + ATP + Cbl → PPi + Phosphate + H+ + Calomide | cytosol | 2.5.1.17 | WP_089179537.1 | -